One subsystem of bsubtilis (hollowjellyfish0405/GEM-Analysis-gapseq-AlphaGEM-Zebrafish), a genome-scale metabolic model of an organism or community that the file does not name: 14 reactions and 13 genes.

- 4 H+ + O2 + 4 Cytochrome c2+ → 2 H2O + 4 Cytochrome c3+ in the cytosol. Ferrocytochrome-c:oxygen oxidoreductase (EC 1.9.3.1), encoded by (sp_P24010_P24010 or sp_P34956_P34956) and sp_P24011_P24011 and sp_P24012_P24012 and (sp_P24013_P24013 or sp_P34959_P34959).
- H+ + NADH + Menaquinone 7 → NAD + mql7 in the cytosol. quinone reductase (EC 7.1.1.2, 1.6.5.3), encoded by (sp_O05229_O05229 or sp_Q9K2S2_Q9K2S2) and sp_O05260_O05260 and sp_P46344_P46344 and sp_Q795Y4_Q795Y4.
- H+ + NADH + Q → NAD + QH2 in the cytosol. NADH:ubiquinone oxidoreductase (EC 7.1.1.2, 1.6.5.3), encoded by (sp_O05229_O05229 or sp_Q9K2S2_Q9K2S2) and sp_O05260_O05260 and (sp_O05267_O05267 or sp_P46344_P46344 or sp_P80861_P80861) and sp_Q795Y4_Q795Y4.
- 5 H+ [cytosol] + NADH [cytosol] + Ubiquinone-8 [cytosol] ⇌ NAD [cytosol] + 4 H+ [extracellular space] + Ubiquinol-8 [cytosol]. NADH dehydrogenase (ubiquinone-8 & 3 protons) (periplasm) (EC 7.1.1.2, 1.6.5.3), encoded by (sp_O05229_O05229 or sp_Q9K2S2_Q9K2S2) and sp_O05260_O05260 and sp_P46344_P46344 and sp_Q795Y4_Q795Y4.
- H+ + NADH + Ubiquinone-8 → NAD + Ubiquinol-8 in the cytosol. dihydronicotinamide adenine dinucleotide-coenzyme Q reductase (EC 7.1.1.2, 1.6.5.3), encoded by (sp_O05229_O05229 or sp_Q9K2S2_Q9K2S2) and sp_O05260_O05260 and sp_P46344_P46344 and sp_Q795Y4_Q795Y4.
- H+ + NADH + Ubiquinone-6 → NAD + Ubiquinol-6 in the cytosol. Complex I dehydrogenase (EC 7.1.1.2, 1.6.5.3), encoded by (sp_O05229_O05229 or sp_Q9K2S2_Q9K2S2) and sp_O05260_O05260 and sp_P46344_P46344 and sp_Q795Y4_Q795Y4.
- 5 H+ [cytosol] + NADH [cytosol] + Menaquinone 7 [cytosol] → NAD [cytosol] + 4 H+ [extracellular space] + mql7 [cytosol]. NADH dehydrogenase (menaquinone-7 & 4 protons) (EC 7.1.1.2, 1.6.5.3), encoded by (sp_O05229_O05229 or sp_Q9K2S2_Q9K2S2) and sp_O05260_O05260 and sp_P46344_P46344 and sp_Q795Y4_Q795Y4.
- 5 H+ [cytosol] + NADH [cytosol] + methylmenaquinone 7 [cytosol] ⇌ NAD [cytosol] + 4 H+ [extracellular space] + methymenaquinol 7 [cytosol]. NADH dehydrogenase (methylmenaquinone-7 & 4 protons) (EC 7.1.1.2, 1.6.5.3), encoded by (sp_O05229_O05229 or sp_Q9K2S2_Q9K2S2) and sp_O05260_O05260 and sp_P46344_P46344 and sp_Q795Y4_Q795Y4.
- H+ + NADH + Menaquinone 8 → NAD + Menaquinol 8 in the cytosol. NADH dehydrogenase (menaquinone-8 & 0 protons) (EC 7.1.1.2, 1.6.5.3), encoded by (sp_O05229_O05229 or sp_Q9K2S2_Q9K2S2) and sp_O05260_O05260 and sp_P46344_P46344 and sp_Q795Y4_Q795Y4.
- NAD [cytosol] + 3 H+ [extracellular space] + Menaquinol 8 [cytosol] → 4 H+ [cytosol] + NADH [cytosol] + Menaquinone 8 [cytosol]. NADH dehydrogenase (menaquinone-8 & 3 protons) (periplasm) (EC 7.1.1.2, 1.6.5.3), encoded by (sp_O05229_O05229 or sp_Q9K2S2_Q9K2S2) and sp_O05260_O05260 and sp_P46344_P46344 and sp_Q795Y4_Q795Y4.
- 3 H+ [cytosol] + NADH [cytosol] + Menaquinone 8 [cytosol] → NAD [cytosol] + 2 H+ [extracellular space] + Menaquinol 8 [cytosol]. NADH dehydrogenase (menaquinone-8 & 2 protons) (EC 7.1.1.2, 1.6.5.3), encoded by (sp_O05229_O05229 or sp_Q9K2S2_Q9K2S2) and sp_O05260_O05260 and sp_P46344_P46344 and sp_Q795Y4_Q795Y4.
- NAD [cytosol] + 3 H+ [extracellular space] + 2-Demethylmenaquinol 8 [cytosol] → 4 H+ [cytosol] + NADH [cytosol] + 2-Demethylmenaquinone 8 [cytosol]. NADH dehydrogenase (demethylmenaquinone-8 & 3 protons) (periplasm) (EC 7.1.1.2, 1.6.5.3), encoded by (sp_O05229_O05229 or sp_Q9K2S2_Q9K2S2) and sp_O05260_O05260 and sp_P46344_P46344 and sp_Q795Y4_Q795Y4.
- H+ + NADH + 2-Demethylmenaquinone 8 → NAD + 2-Demethylmenaquinol 8 in the cytosol. quinone reductase (EC 7.1.1.2, 1.6.5.3), encoded by (sp_O05229_O05229 or sp_Q9K2S2_Q9K2S2) and sp_O05260_O05260 and sp_P46344_P46344 and sp_Q795Y4_Q795Y4.
- 3.8 H+ [cytosol] + NADH [cytosol] + 2-Demethylmenaquinone 8 [cytosol] → NAD [cytosol] + 2.8 H+ [extracellular space] + 2-Demethylmenaquinol 8 [cytosol]. NADH dehydrogenase (demethylmenaquinone-8 & 2.8 protons) (EC 7.1.1.2, 1.6.5.3), encoded by (sp_O05229_O05229 or sp_Q9K2S2_Q9K2S2) and sp_O05260_O05260 and sp_P46344_P46344 and sp_Q795Y4_Q795Y4.

Genes: sp_P24010_P24010, sp_P34956_P34956, sp_P24011_P24011, sp_P24012_P24012, sp_P24013_P24013, sp_P34959_P34959, sp_O05229_O05229, sp_Q9K2S2_Q9K2S2, sp_O05260_O05260, sp_P46344_P46344, sp_Q795Y4_Q795Y4, sp_O05267_O05267, sp_P80861_P80861

Subsystem: Fe(II) oxidation